One subsystem of output_orthofinder_from_sf301 (PaulineGHG/aucomana), a genome-scale metabolic model of an organism or community that the file does not name: 8 reactions and 4 genes.

1. enterochelin synthetase, component D
   ATP + 2,3-dihydroxybenzoate + H+ → (2,3-dihydroxybenzoyl)adenylate + diphosphate  (cytosol)
   Genes: (EcHS_A0646) or (EcHS_A0631)

2. enterochelin synthetase, component D
   (2,3-dihydroxybenzoyl)adenylate + a holo-[EntB aryl-carrier protein] → a 2,3-dihydroxybenzoyl-[EntB aryl-carrier protein] + AMP + H+  (cytosol)
   Genes: (EcHS_A0646) or (EcHS_A0631)

3. enterochelin synthetase, component D
   a 2,3-dihydroxybenzoyl-[EntB aryl-carrier protein] + a seryl-[EntF L-seryl-carrier protein] → a holo-[EntB aryl-carrier protein] + an N-(2,3-dihydroxybenzoyl)-seryl-[EntF L-seryl-carrier protein] + H+  (cytosol)
   Genes: (EcHS_A0646) or (EcHS_A0631)

4. enterochelin synthetase, component D
   3 an N-(2,3-dihydroxybenzoyl)-seryl-[EntF L-seryl-carrier protein] → enterobactin + 3 a holo-[EntF L-seryl-carrier protein]  (cytosol)
   Genes: (EcHS_A0646) or (EcHS_A0631)

5. enterochelin synthetase, component D
   a holo-[EntF L-seryl-carrier protein] + (L-seryl)adenylate → a seryl-[EntF L-seryl-carrier protein] + AMP + H+  (cytosol)
   Genes: (EcHS_A0646) or (EcHS_A0631) or (EcHS_A0636)

6. CoA:apo-[acyl-carrier-protein] pantetheinephosphotransferase
   an apo-[EntB aryl-carrier protein] + coenzyme A → a holo-[EntB aryl-carrier protein] + adenosine 3',5'-bisphosphate + H+  (cytosol)
   Genes: (EcHS_A2718) or (EcHS_A0631)

7. enterochelin synthetase, component D
   L-serine + ATP + H+ → (L-seryl)adenylate + diphosphate  (cytosol)
   Genes: (EcHS_A0646) or (EcHS_A0631) or (EcHS_A0636)

8. CoA:apo-[acyl-carrier-protein] pantetheinephosphotransferase
   an apo-[EntF L-seryl-carrier protein] + coenzyme A → a holo-[EntF L-seryl-carrier protein] + adenosine 3',5'-bisphosphate + H+  (cytosol)
   Genes: (EcHS_A2718) or (EcHS_A0631)

Subsystem: enterobactin biosynthesis